Lysine metabolism in Plasmodium falciparum 3D7
Subsystem of Plasmodium falciparum 3D7_GCF_000002765.6.faa (wupeng1998/PEAR), a genome-scale metabolic model of Plasmodium falciparum 3D7. It holds 6 reactions.
The model file names no subsystems; reactions are grouped by the subsystem or pathway that their identifiers have in BiGG, VMH, KEGG or MetaCyc, so a group may be only a fragment of its pathway.

1. Cadaverine aminotranferase (DAPAT)
   1,5-Diaminopentane + 2-Oxoglutarate → L-Glutamate + H2O + H+ + Piperideine  (cytosol)
   MetaNetX MNXR97139

2. 5-aminopentanoate:2-oxoglutarate aminotransferase (APTNAT), EC 2.6.1.48
   5-Aminopentanoate + 2-Oxoglutarate ⇌ L-Glutamate + 5-Oxopentanoate  (cytosol)
   Rhea 10212, 10213; KEGG R02274; MetaNetX MNXR95904

3. Glutarate-semialdehyde:NAD+ oxidoreductase (OXPTNDH), EC 1.2.1.20
   H2O + NAD+ + 5-Oxopentanoate ⇌ Glutarate + 2 H+ + NADH  (cytosol)
   Rhea 12064, 12065; KEGG R02401; MetaNetX MNXR102248

4. Glutaryl-CoA synthetase (GLCOAS), EC 6.2.1.6
   ATP + CoA + Glutarate → ADP + Glutaryl-CoA mitochondria + Phosphate  (cytosol)
   Rhea 14169, 14170; KEGG R02402; MetaNetX MNXR100212

5. Glutaryl-CoA dehydrogenase (citosol) (GLUTCOADHc), EC 1.3.8.6, 1.3.99.7
   FAD + Glutaryl-CoA mitochondria + H+ → Crotonoyl-CoA + CO2 + FADH2  (cytosol)
   Rhea 13389, 13390; KEGG R02487; MetaNetX MNXR100293

6. Piperideine dehydrogenase (PPRDNDH), EC 1.5.1
   2 H2O + NAD+ + Piperideine → 5-Aminopentanoate + H+ + NADH  (cytosol)
   MetaNetX MNXR103138